A KEGG organism pathway
Organism: Synechocystis sp. PCC 6803 GT-S (Prokaryotes > Bacteria > Cyanobacteriota > Synechocystis)
The steps and any description are KEGG's general ones. This genome's genes are matched to them by orthology.

## Reactions
  Phenylpyruvate <=> L-Phenylalanine. L-Phenylalanine + 2-Oxoglutarate <=> Phenylpyruvate + L-Glutamate (R00694, EC 2.6.1.1, 2.6.1.9). Catalysed by aspartate aminotransferase: aspC (SYNGTS_2297); histidinol-phosphate aminotransferase: hisC (SYNGTS_1285).
  Phenylpyruvate => 2-Hydroxyphenylacetate. Phenylpyruvate + Oxygen <=> 2-Hydroxyphenylacetate + CO2 (R01372, EC 1.13.11.27). Catalysed by 4-hydroxyphenylpyruvate dioxygenase: ppd (SYNGTS_2601).
  2-Phenylacetamide => Phenylacetic acid. 2-Phenylacetamide + H2O <=> Phenylacetic acid + Ammonia (R02540, EC 3.5.1.4). Catalysed by amidase: nylA (SYNGTS_2562).
  L-Phenylalanine => 2-Phenylacetamide. L-Phenylalanine + Oxygen <=> 2-Phenylacetamide + CO2 (R00698, EC 1.11.1.21). Catalysed by catalase-peroxidase: katG (SYNGTS_1399).

## Compounds on the reference map, across all species
Pyruvate; Acetyl-CoA; Succinate; L-Phenylalanine; L-Tyrosine; Acetaldehyde; Succinyl-CoA; Fumarate; Phenylpyruvate; trans-Cinnamate; Benzoyl-CoA; Phenylacetyl-CoA; 2-Hydroxy-2,4-pentadienoate; Phenylacetaldehyde; 4-Hydroxyphenylacetate; 3-(2-Hydroxyphenyl)propanoate; trans-2-Hydroxycinnamate; alpha-Oxo-benzeneacetic acid; 3-Oxoadipyl-CoA; D-Phenylalanine; 2-Phenylacetamide; 2-Hydroxy-3-phenylpropenoate; N-Acetyl-L-phenylalanine; 4-Hydroxy-2-oxopentanoate; 3-(2,3-Dihydroxyphenyl)propanoate; Phenylacetylglutamine; 2-Hydroxy-6-oxonona-2,4-diene-1,9-dioate; Phenethylamine; 3-Hydroxyphenylacetate; Phenylacetylglycine; Phenyllactate; Phenylpropanoate; 2-Hydroxyphenylacetate; Phenylethyl alcohol; 2,6-Dihydroxyphenylacetate; Phenylacetic acid; 3-(3-Hydroxyphenyl)propanoic acid; cis-3-(Carboxy-ethyl)-3,5-cyclo-hexadiene-1,2-diol; trans-3-Hydroxycinnamate; cis-3-(3-Carboxyethenyl)-3,5-cyclohexadiene-1,2-diol; trans-2,3-Dihydroxycinnamate; 2-Hydroxy-6-ketononatrienedioate; 5-Carboxy-2-pentenoyl-CoA; (3S)-3-Hydroxyadipyl-CoA; Phenylglyoxylyl-CoA; 3-Oxo-5,6-dehydrosuberyl-CoA; 3-Oxo-5,6-dehydrosuberyl-CoA semialdehyde; 2-Oxepin-2(3H)-ylideneacetyl-CoA; 2-(1,2-Epoxy-1,2-dihydrophenyl)acetyl-CoA; Polyporic acid; Ascocorynin

This pathway is Phenylalanine metabolism - Synechocystis sp. PCC 6803 GT-S.
KEGG pathway syy00360
Class: Metabolism > Amino acid metabolism

## Related pathways
  Glycolysis / Gluconeogenesis; Citrate cycle (TCA cycle); Tyrosine metabolism; Phenylalanine, tyrosine and tryptophan biosynthesis; Styrene degradation
